Generic genome-scale metabolic model of Homo sapiens (QuantitativeBiology/ai-hackathon-humangem): ROS detoxification
Organism: Homo sapiens
10 reactions and 4 genes.

- 2 H+ + 2 O2- -> H2O2 + O2 in the cytosol. superoxide:superoxide oxidoreductase (EC 1.15.1.1), encoded by SOD3 or SOD2 or SOD1. PMID 17603022, 6240978, 7876265.
- 2 H2O2 -> 2 H2O + O2 in the cytosol. hydrogen-peroxide:hydrogen-peroxide oxidoreductase (EC 1.11.1.6), encoded by CAT. PMID 12054464, 1657986.
- 2 H2O2 -> 2 H2O + O2 in the mitochondria. hydrogen-peroxide:hydrogen-peroxide oxidoreductase (EC 1.11.1.6), encoded by CAT. PMID 12054464, 1657986.
- bilirubin + bilirubin-bisglucuronoside -> 2 bilirubin-monoglucuronoside in the endoplasmic reticulum. bilirubin-glucuronoside:bilirubin-glucuronoside D-glucuronosyltransferase, no gene assigned.
- hydroxide <-> hydroxyl radical in the cytosol. hydroxide to hydroxyl radical conversion, no gene assigned.
- 2 H+ + 2 O2- -> H2O2 + O2 in the extracellular. superoxide:superoxide oxidoreductase (EC 1.15.1.1), encoded by SOD3.
- 2 H+ + 2 O2- -> H2O2 + O2 in the mitochondria. superoxide:superoxide oxidoreductase (EC 1.15.1.1), encoded by SOD2.
- 2 H+ + 2 O2- -> H2O2 + O2 in the nucleus. superoxide:superoxide oxidoreductase (EC 1.15.1.1), encoded by SOD1.
- 2 H+ + 2 O2- -> H2O2 + O2 in the peroxisome. superoxide:superoxide oxidoreductase (EC 1.15.1.1), encoded by SOD1.
- 2 H2O2 -> 2 H2O + O2 in the endoplasmic reticulum. Catalase, no gene assigned.

Genes: SOD3, SOD2, SOD1, CAT